Nitrogen metabolism in Bifidobacterium dentium (strain ATCC 27534 / DSM 20436 / JCM 1195 / Bd1)
Subsystem of Path2Models BMID000000141231, a genome-scale metabolic model of Bifidobacterium dentium (strain ATCC 27534 / DSM 20436 / JCM 1195 / Bd1). It holds 9 reactions and 17 genes.
The model assigns no subsystems; reactions are grouped by the KEGG pathway of their KEGG reaction, so a group may be only a fragment of its pathway. Arrows are two-way because the pipeline did not curate directions.

1. L-Glutamate:ammonia ligase (ADP-forming), EC 6.3.1.2
   H(+) + L-glutamine zwitterion + ADP + phosphate <-> NH4(+) + ATP + L-glutamate  (intracellular)
   Genes: BDP_1308 or BDP_1564 or MetaCyc_GH09_1274_MONOMER or MetaCyc_GH09_1507_MONOMER

2. L-Glutamate:NADP+ oxidoreductase (transaminating), EC 1.4.1.13
   H(+) + 2-oxoglutarate + L-glutamine zwitterion + NADPH <-> NADP(+) + 2 L-glutamate  (intracellular)
   Genes: BDP_1078 or BDP_1079 or BDP_0008 or BDP_0294 or BDP_1512 or MetaCyc_GH09_59_MONOMER

3. L-glutamate:NAD+ oxidoreductase (transaminating), EC 1.4.1.14
   H(+) + NADH(2-) + 2-oxoglutarate + L-glutamine zwitterion <-> NAD(+) + 2 L-glutamate  (intracellular)
   Genes: BDP_1078 or BDP_1079 or BDP_0008 or BDP_0294 or BDP_1512

4. L-Glutamate:NADP+ oxidoreductase (deaminating), EC 1.4.1.13, 1.4.1.2, 1.4.1.3, 1.4.1.4
   H2O + NADP(+) + L-glutamate <-> H(+) + NH4(+) + 2-oxoglutarate + NADPH  (intracellular)
   Genes: BDP_0008 or BDP_0294 or BDP_1078 or BDP_1079 or MetaCyc_GH09_59_MONOMER

5. L-glutamate:NAD+ oxidoreductase (deaminating), EC 1.4.1.2, 1.4.1.3, 1.4.1.4
   H2O + NAD(+) + L-glutamate <-> H(+) + NADH(2-) + NH4(+) + 2-oxoglutarate  (intracellular)
   Genes: BDP_0008 or BDP_0294 or BDP_1078 or BDP_1079 or MetaCyc_GH09_8_MONOMER or MetaCyc_GH09_2099_MONOMER

6. L-glutamate:ferredoxin oxidoreductase (transaminating), EC 1.4.7.1
   2 H(+) + 2 reduced ferredoxin + 2-oxoglutarate + L-glutamine zwitterion <-> 2 oxidized ferredoxin + 2 L-glutamate  (intracellular)
   Genes: MetaCyc_GH09_1053_MONOMER

7. reduced ferredoxin:dinitrogen oxidoreductase (ATP-hydrolysing), EC 1.18.6.1
   8 H(+) + 8 reduced ferredoxin + 16 H2O + 16 ATP + dinitrogen <-> 2 NH4(+) + 8 oxidized ferredoxin + 16 ADP + 16 phosphate + H2  (intracellular)
   Genes: MetaCyc_GH09_2192_MONOMER

8. Formamide amidohydrolase, EC 3.5.1.49
   formamide + H2O <-> NH4(+) + formate  (intracellular)
   Genes: MetaCyc_GH09_2165_MONOMER

9. carbonate hydro-lyase (carbon-dioxide-forming), EC 1.6.5.4, 4.2.1.1
   H(+) + bicarbonate <-> CO(2) + H2O  (intracellular)
   Genes: BDP_0020 or MetaCyc_GH09_22_MONOMER